# Cardiolipin Biosynthesis CL(15:0/i-17:0/i-24:0/i-24:0) (SMP0663839)

Organism: Rattus norvegicus
Category: Metabolite Pathway / Metabolic
Propagated by homology from SMP0223325

## Description
Cardiolipin (CL) is an important component of the inner mitochondrial membrane where it constitutes about 20% of the total lipid composition. It is essential for the optimal function of numerous enzymes that are involved in mitochondrial energy metabolism (Wikipedia). Cardiolipin biosynthesis occurs mainly in the mitochondria, but there also exists an alternative synthesis route for CDP-diacylglycerol that takes place in the endoplasmic reticulum. This second route may supplement this pathway. All membrane-localized enzymes are coloured dark green in the image. First, dihydroxyacetone phosphate (or glycerone phosphate) from glycolysis is used by the cytosolic enzyme glycerol-3-phosphate dehydrogenase [NAD(+)] to synthesize sn-glycerol 3-phosphate. Second, the mitochondrial outer membrane enzyme glycerol-3-phosphate acyltransferase esterifies an acyl-group to the sn-1 position of sn-glycerol 3-phosphate to form 1-acyl-sn-glycerol 3-phosphate (lysophosphatidic acid or LPA). Third, the enzyme 1-acyl-sn-glycerol-3-phosphate acyltransferase converts LPA into phosphatidic acid (PA or 1,2-diacyl-sn-glycerol 3-phosphate) by esterifying an acyl-group to the sn-2 position of the glycerol backbone. PA is then transferred to the inner mitochondrial membrane to continue cardiolipin synthesis. Fourth, magnesium-dependent phosphatidate cytidylyltransferase catalyzes the conversion of PA into CDP-diacylglycerol. Fifth, CDP-diacylglycerol--glycerol-3-phosphate 3-phosphatidyltransferase synthesizes phosphatidylglycerophosphate (PGP). Sixth, phosphatidylglycerophosphatase and protein-tyrosine phosphatase dephosphorylates PGP to form phosphatidylglycerol (PG). Last, cardiolipin synthase catalyzes the synthesis of cardiolipin by transferring a phosphatidyl group from a second CDP-diacylglycerol to PG. It requires a divalent metal cation cofactor.

## References
PMID 15057822, PMID 22673903, PMID 15489334, PMID 15632090